# Glutathione metabolism - Chlamydia trachomatis L2b/UCH-2
KEGG pathway ctru00480
Organism: Chlamydia trachomatis L2b/UCH-2 (Prokaryotes > Bacteria > Chlamydiota > Chlamydia)
Genes are placed on KEGG's reference pathway by orthology. The organism may not use every step.
Class: Metabolism > Metabolism of other amino acids

Reactions:
  Cys-Gly => Glycine + L-Cysteine. Cys-Gly + H2O <=> L-Cysteine + Glycine (R00899, EC 3.4.11.1). Catalysed by leucyl aminopeptidase: L2BUCH2_00047.
  R-S-Cysteinylglycine => S-Substituted L-cysteine + Glycine. R-S-Cysteinylglycine + H2O <=> S-Substituted L-cysteine + Glycine (R04951, EC 3.4.11.1). Catalysed by leucyl aminopeptidase: L2BUCH2_00047.
  NADP+ => NADPH. 6-Phospho-D-gluconate + NADP+ <=> D-Ribulose 5-phosphate + CO2 + NADPH + H+ (R01528, EC 1.1.1.44). Catalysed by 6-phosphogluconate dehydrogenase: L2BUCH2_00066.
  NADP+ => NADPH. beta-D-Glucose 6-phosphate + NADP+ <=> D-Glucono-1,5-lactone 6-phosphate + NADPH + H+ (R02736, EC 1.1.1.363, 1.1.1.49). Catalysed by glucose-6-phosphate 1-dehydrogenase: L2BUCH2_00186.
